28129.60 (emmamglass/PATHGENN), a genome-scale metabolic model of Prevotella denticola: subsystems with one or two reactions
The model file names no subsystems; reactions are grouped by the subsystem or pathway that their identifiers have in BiGG, VMH, KEGG or MetaCyc, so a group may be only a fragment of its pathway.
Identifiers like bue:BRPE67_BCDS04050 are KEGG genes, often of other species, which seem to stand in for this genome's matching genes.

Polycyclic aromatic hydrocarbon degradation
- NAD + Phthalate-4,5-cis-dihydrodiol => NADH + H+ + 4,5-Dihydroxyphthalate in the cytosol. Cis-4,5-Dihydroxycyclohexa-1(6),2-Diene-1,2-Dicarboxylate:Nad+ Oxidoreductase (EC 1.3.1.64), encoded by bue:BRPE67_BCDS04050 or chrb:DK843_20170.

Styrene degradation
- Acrylamide + H2O => NH3 + Acrylate in the cytosol. Acrylamidase (EC 3.5.1.4), encoded by lagg:B0E33_10030.
- 3-Vinylcatechol + O2 => 2-Hydroxy-6-oxoocta-2,4,7-trienoate + H+ in the cytosol. rxn03704 (EC 1.13.11.2), encoded by sdj:NCTC13534_00262.

Tryptophan metabolism
- Indole-3-acetamide + H2O => Indoleacetate + NH3 in the cytosol. Indole Acetamide Hydrolase (EC 3.5.1.4), encoded by lagg:B0E33_10030 or paln:B0W48_07180.

Aminobenzoate degradation
- Benzamide + H2O => Benzoate + NH3 in the cytosol. Acylamide aminohydrolase (EC 3.5.1.4), encoded by lagg:B0E33_10030.
- NH3 + Protocatechuate => O2 + 3 H+ + ABEE in the cytosol. rxn03592 (EC 1.14.12.-), no gene assigned.

Carbon fixation pathways in prokaryotes
- NADP + Propionyl-CoA <=> NADPH + Acrylyl-CoA + H+ in the cytosol. Propanoyl-Coa:Nadp+ 2-Oxidoreductase, Nucleus (EC 1.3.1.-, 1.3.1.84), encoded by mbd:MEBOL_000911.

superpathway of seleno-compound metabolism
- Selenide + O-Acetyl-L-serine <=> Selenocysteine + Acetate in the cytosol. O3-Acetyl-L-serine acetate-lyase (adding hydrogen sulfide) (EC 2.5.1.47), encoded by pfla:Pflav_073950 or pdn:HMPREF9137_0236.

Cyanoamino acid metabolism
- H2O + (R)-Prunasin <=> Mandelonitrile + ALPHA-D-GLUCOSE in the cytosol. (R)-Prunasin beta-D-glucohydrolase (EC 3.2.1.118), encoded by pary:A4V02_09075 or noa:BKM31_32915 or pdn:HMPREF9137_1998.
- (R)-Prunasin + ALPHA-D-GLUCOSE <=> (R)-Amygdalin + H2O in the cytosol. amygdalin beta-glucosidase (EC 3.2.1.117), encoded by pary:A4V02_09075 or noa:BKM31_32915 or pdn:HMPREF9137_1998.

Phenylpropanoid biosynthesis
- beta-D-Glucosyl-2-coumarinate + H2O <=> beta-D-Glucose + 2-Coumarinate in the cytosol. Beta-D-Glucosyl-2-Coumarinate Glucohydrolase (EC 3.2.1.21), encoded by pary:A4V02_09075 or noa:BKM31_32915 or pdn:HMPREF9137_1998.
- 5-Hydroxyferuloyl-CoA + S-Adenosyl-L-methionine <=> Sinapoyl-CoA + S-Adenosyl-homocysteine + H+ in the cytosol. S-Adenosyl-L-Methionine:Caffeoyl-Coa 3-O-Methyltransferase (EC 2.1.1.104), encoded by pdn:HMPREF9137_0443.

Biosynthesis of unsaturated fatty acids
- 3-Oxostearoyl-CoA + NADPH + H+ <=> 3-Hydroxystearoyl-CoA + NADP in the cytosol. rxn07573 (EC 1.1.1.-), encoded by pdn:HMPREF9137_2055 or bfg:BF638R_1554 or pdn:HMPREF9137_0173.

Butanoate metabolism
- Butyryl-CoA + Phosphate <=> Butanoylphosphate + CoA in the cytosol. Butanoyl-Coa:Phosphate Butanoyltransferase (EC 2.3.1.19), encoded by pmz:HMPREF0659_A5763.
- Butyrate + ATP <=> ADP + Butanoylphosphate in the cytosol. Atp:Butanoate 1-Phosphotransferase (EC 2.7.2.7), encoded by pdn:HMPREF9137_1092.

lactose degradation II
- 3-Ketolactose + H2O <=> 3-Keto-beta-D-galactose + beta-D-Glucose in the cytosol. 3-Ketolactose Hydrolase (EC 3.2.1.23), encoded by jag:GJA_2345 or pdn:HMPREF9137_0566 or pdn:HMPREF9137_2183 or fmg:HYN48_03960 or alus:STSP2_02529 or lrs:PX52LOC_03356 or pdn:HMPREF9137_1735.

superpathway of (Kdo)2-lipid A biosynthesis
- D-Ribulose5-phosphate <=> D-Arabinose5-phosphate in the cytosol. D-Arabinose-5-Phosphate Aldose-Ketose-Isomerase (EC 5.3.1.13), encoded by pdn:HMPREF9137_1182.

Tyrosine metabolism
- 3-Fumarylpyruvate + H2O => Pyruvate + H+ + Fumarate in the cytosol. 3-Fumarylpyruvate Fumarylhydrolase (EC 3.7.1.-, 3.7.1.20, 3.7.1.5), encoded by bfb:VU15_18020.
- 3,4-Dihydroxymandelaldehyde + NADH + H+ <=> 3,4-Dihydroxyphenylethyleneglycol + NAD in the cytosol. 3,4-Dihydroxyphenylglycolaldehyde Reductase (EC 1.1.1.1), encoded by lli:uc509_1501.

Kdo transfer to lipid IVA III (Chlamydia)
- CMP-KDO + kdo2-lipid iva <=> Kdo3-lipid IVA + CMP + H+ in the cytosol. Cmp-3-Deoxy-D-Manno-Oct-2-Ulosonate:(Kdo)2-Lipid Iva 3-Deoxy-D-Manno-Oct-2-Ulosonate Transferase [(2->8) Glycosidic Bond-Forming] (EC 2.4.99.14), encoded by pdn:HMPREF9137_0872.

Glycosphingolipid biosynthesis - ganglio series
- GM2 + H2O <=> N-Acetyl-beta-D-galactosamine + GM3 in the cytosol. N-Acetyl-D-galactosaminyl-(N-acetylneuraminyl)-D-galactosyl-D- glucosylceramide N-acetylhexosaminohydrolase (EC 3.2.1.52), encoded by gdj:Gdia_1396 or bpro:PMF13cell1_00180 or pdn:HMPREF9137_0207 or pdn:HMPREF9137_2292 or stv:V470_10735 or ark:D6B99_12610.

Arachidonic acid metabolism
- 15(S)-HPETE + 2 GSH => Oxidized glutathione + 15(S)-HETE + H2O in the cytosol. Glutathione: 15-HPETE oxidoreductase (EC 1.11.1.9), encoded by thl:TEH_02660 or pdn:HMPREF9137_0089 or pdn:HMPREF9137_1124.
- 5(S)-HPETE + 2 GSH => 5-HETE + H2O + Oxidized glutathione in the cytosol. Glutathione: 5-HPETE oxidoreductase (EC 1.11.1.9), encoded by thl:TEH_02660 or pdn:HMPREF9137_0089 or pdn:HMPREF9137_1124.

Valine, leucine and isoleucine biosynthesis
- 3-Methyl-2-oxobutanoate + H2O + Acetyl-CoA => 2-Isopropylmalate + CoA + H+ in the cytosol. 2-Isopropylmalate Synthase (EC 2.3.3.13, 4.1.3.12), encoded by acel:acsn021_37080 or cdy:F3K33_10860.

Biosynthesis of ansamycins
- Aminofructose 6-phosphate + ribose-5-phosphate <=> Iminoerythrose 4-phosphate + Sedoheptulose7-phosphate in the cytosol. 1-deoxy-1-imino-D-erythrose 4-phosphate synthase (EC 2.2.1.1), encoded by pdn:HMPREF9137_1888.

Rapoport-Luebering glycolytic shunt
- DPG + H2O <=> Phosphate + 2-Phospho-D-glycerate in the cytosol. Mipp1 (EC 3.1.3.80), encoded by fpp:FPB0191_00112.

N-Glycan biosynthesis
- Dolichyl phosphate + H+ + GDP-mannose <=> Dolichyl phosphate D-mannose + GDP in the cytosol. GDPmannose:dolichyl-phosphate O-beta-D-mannosyltransferase (EC 2.4.1.83), encoded by eel:EUBELI_00145 or sgy:Sgly_2482 or bvo:Pan97_49090 or pdn:HMPREF9137_1551.

C5-Branched dibasic acid metabolism
- Itaconate + ATP + CoA <=> Itaconyl-CoA + ADP + Phosphate in the cytosol. Itaconate--CoA ligase (ADP-forming) (EC 6.2.1.5), encoded by pdn:HMPREF9137_1091 or pdn:HMPREF9137_1090.

beta-alanine biosynthesis II
- ATP + CoA + Propionate => PPi + AMP + H+ + Propionyl-CoA in the cytosol. Propionate--Coa Ligase (EC 6.2.1.1, 6.2.1.17), encoded by pdn:HMPREF9137_0471 or rch:RUM_09930.

Metabolism of xenobiotics by cytochrome P450
- Chloral hydrate + NADH + H+ <=> Trichloroethanol + H2O + NAD in the cytosol. Trichloroethanol:NAD+ oxidoreductase (EC 1.1.1.1), encoded by lli:uc509_1501.

Chloroalkane and chloroalkene degradation
- cis-3-Chloro-2-propene-1-ol + NAD <=> cis-3-Chloroallyl aldehyde + NADH + H+ in the cytosol. cis-3-Chloro-2-propene-1-ol:NAD+ oxidoreductase (EC 1.1.1.1), encoded by lli:uc509_1501.
- Ethyne + H2O + ATP + H+ + Reducedferredoxin <=> Ethylene + ADP + Phosphate + Oxidizedferredoxin in the cytosol. Reduced Ferredoxin:Acetylene Oxidoreductase (Atp-Hydrolysing) (EC 1.18.6.1), encoded by cki:Calkr_1798.

Naphthalene degradation
- (2-Naphthyl)methanol + NAD <=> 2-Naphthaldehyde + NADH + H+ in the cytosol. Alcohol:Nad+ Oxidoreductase (EC 1.1.1.1), encoded by lli:uc509_1501.
- 1-Naphthalenemethanol + NAD <=> 1-Naphthaldehyde + NADH + H+ in the cytosol. 1-Hydroxymethylnaphthalene:Nad+ Oxidoreductase (EC 1.1.1.1), encoded by lli:uc509_1501.

Retinol metabolism
- Retinol + NAD <=> Retinal + NADH + H+ in the cytosol. Retinol Dehydrogenase (EC 1.1.1.1, 1.1.1.105), encoded by lli:uc509_1501.

enterobacterial common antigen biosynthesis
- UDP-N-acetylglucosamine + Undecaprenylphosphate <=> Undecaprenyl diphospho N-acetyl-glucosamine + UMP in the cytosol. Udp-N-Acetyl-D-Glucosamine:Undecaprenyl-Phosphate N-Acetyl-D-Glucosamine Phosphotransferase (EC 2.7.8.33), encoded by gur:Gura_3046 or ffa:FFWV33_16615 or pdn:HMPREF9137_0033.

Taurine and hypotaurine metabolism
- ATP + Acetate <=> Acetylphosphate + ADP in the cytosol. Acetate Kinase (Ec:2.7.2.1) (EC 2.7.2.15), encoded by pdn:HMPREF9137_0319.
- Phosphate + Acetyl-CoA <=> CoA + Acetylphosphate in the cytosol. Acetyl-Coa:Phosphate Acetyltransferase (EC 2.3.1.8), encoded by pdn:HMPREF9137_0318.

Fluorobenzoate degradation
- 5-Fluoromuconolactone + H2O <=> F- + 2 H+ + Maleylacetate in the cytosol. 5-fluoromuconolactone lactonohydrolase (EC 3.1.1.45), encoded by mtai:Mtai_v1c03880 or thc:TCCBUS3UF1_17280.
- 4-Fluoromuconolactone + H2O <=> 2 H+ + F- + Maleylacetate in the cytosol. 4-fluoromuconolactone lactonohydrolase (EC 3.1.1.45), encoded by mtai:Mtai_v1c03880 or thc:TCCBUS3UF1_17280.

Butirosin and neomycin biosynthesis
- FMNH2 + NAD <=> NADH + FMN + H+ in the cytosol. FMNH2:NAD+ oxidoreductase (EC 1.5.1.-, 1.5.1.29, 1.5.1.39), encoded by pdn:HMPREF9137_2494 or afn:Acfer_0191.
- NADPH + FMN + H+ <=> NADP + FMNH2 in the cytosol. FMN reductase (EC 1.5.1.-, 1.5.1.29, 1.5.1.38), encoded by pdn:HMPREF9137_2494 or afn:Acfer_0191.

Lipoic acid metabolism
- Apoprotein + Octanoyl-ACP <=> Protein N6-(octanoyl)lysine + H+ + ACP in the cytosol. octanoyl-[acp]:protein N6-octanoyltransferase (EC 2.3.1.181), encoded by pcre:NCTC12858_00622.

Phosphonate and phosphinate metabolism
- Fosfonet + H2O => Phosphate + Acetate + H+ in the cytosol. Phosphonoacetate phosphonohydrolase (EC 3.11.1.2), encoded by sphx:E5675_16840.
- 2-Trimethylaminoethylphosphonate + CTP <=> CMP-2-trimethylaminoethylphosphonate + PPi + H+ in the cytosol. CTP:choline-phosphate cytidylyltransferase (EC 2.7.7.15), encoded by amu:Amuc_1747.

molybdenum cofactor biosynthesis
- Molybdate + 5'-O-{[({[(5aR,8R,9aR)-2-amino-4-oxo-6-sulfanyl-7-sulfido-3,5,5a,8,9a,10-hexahydro-4H-pyrano[3,2-g]pteridin-8-yl]methoxy}phosphinato)oxy]phosphinato}adenosine + H+ <=> Mo-molybdopterin + H2O + AMP in the cytosol. Adenylyl-Molybdopterin:Molybdate Molybdate Transferase (Amp-Forming) (EC 2.10.1.1), encoded by iva:Isova_2221 or aai:AARI_04680.

dTDP-3-acetamido-alpha-D-fucose biosynthesis
- dTDP-4-oxo-6-deoxy-D-glucose <=> TDP-3-keto-6-deoxy--alphaD-galactose in the cytosol. Dtdp-4-Dehydro-6-Deoxy-Alpha-D-Glucopyranose:Dtdp-3-Dehydro-6-Deoxy-Alpha-D-Galactopyranose Isomerase (EC 5.3.2.3), encoded by ag:AAS55720.
- dTDP-3-amino-3,6-dideoxy-alpha-D-galactopyranose + 2-Oxoglutarate <=> TDP-3-keto-6-deoxy--alphaD-galactose + L-Glutamate in the cytosol. Dtdp-3-Amino-3,6-Dideoxy-Alpha-D-Galactopyranose:2-Oxoglutarate Aminotransferase (EC 2.6.1.90), encoded by ag:AAS55722.

Pentose and glucuronate interconversions
- L-ribulose-5-phosphate <=> D-Xylulose5-phosphate in the cytosol. L-ribulose-5-phosphate 4-epimerase (EC 5.1.3.4), encoded by myr:MYRA21_3191.
- UTP + Glucose-1-phosphate => PPi + UDP-glucose in the cytosol. UTP:alpha-D-glucose-1-phosphate uridylyltransferase (EC 2.7.7.9), no gene assigned.

Caprolactam degradation
- N-Cyclohexylformamide + H+ <=> Cyclohexyl isocyanide + H2O in the cytosol. N-cyclohexylformamide hydro-lyase (EC 4.2.1.103), encoded by rhz:RHPLAN_36830.
- 2-Oxepanone + H2O => 6-Hydroxyhexanoate + H+ in the cytosol. epsilon-Caprolactone lactonohydrolase (EC 3.1.1.-, 3.1.1.17), encoded by add:HUW48_06260.

pyruvate fermentation to acetate and lactate I
- NAD + CoA + Pyruvate <=> NADH + CO2 + Acetyl-CoA in the cytosol. Pyruvate Dehydrogenase (EC 1.2.1.-, 1.2.1.M10, 1.2.4.1), encoded by pdn:HMPREF9137_2189.

superpathway of cytosolic glycolysis (plants), pyruvate dehydrogenase and TCA cycle
- NAD + CoA + 2-Oxoglutarate <=> NADH + CO2 + Succinyl-CoA in the cytosol. 2-Oxoglutarate dehydrogenase complex (EC 1.2.1.M9, 1.2.4.2, 1.8.1.4), encoded by pdn:HMPREF9137_2189.

Xylene degradation
- 4-Methylcatechol + O2 => 2-Hydroxy-5-methyl-cis,cis-muconic semialdehyde + H+ in the cytosol. 4-Methylcatechol:oxygen 2,3-oxidoreductase(decyclizing) (EC 1.13.11.2), encoded by sdj:NCTC13534_00262.
- O2 + 3-Methylcatechol => 2-Hydroxy-6-oxo-hept-2,4-dienoate + H+ in the cytosol. 3-Methylcatechol:oxygen 2,3-oxidoreductase(decyclizing) (EC 1.13.11.2), encoded by sdj:NCTC13534_00262.

Ascorbate and aldarate metabolism
- L-Gulonolactone + H2O <=> Gulonate + H+ in the cytosol. L-Gulono-1,4-lactone lactonohydrolase (EC 3.1.1.17, 3.1.1.25), encoded by add:HUW48_06260.

iron reduction and absorption
- 2 Fe2+ [extracellular] => 2 Fe2+ [cytosol]. RXN-9458.ce, no gene assigned.

C4 photosynthetic carbon assimilation cycle, NAD-ME type
- L-Alanine [extracellular] => L-Alanine [cytosol]. L-alanine transport via diffusion (extracellular to periplasm), no gene assigned.

superpathway of fatty acid biosynthesis II (plant)
- NAD + Palmitoyl-ACP => NADH + H+ + (2E)-Hexadecenoyl-[acp] in the cytosol. Trans Hexadecenoyl-[Acp] Reductase (EC 1.3.1.9), no gene assigned.

superpathway of phospholipid biosynthesis I (bacteria)
- Glycerol-3-phosphate + strcoa => CoA + 1-octadecanoyl-sn-glycerol 3-phosphate in the cytosol. Acyl-Coa:Sn-Glycerol-3-Phosphate 1-O-Acyltransferase (EC 2.3.1.15), no gene assigned.